formaldehyde assimilation II (assimilatory RuMP Cycle) in Ruminococcus champanellensis 18P13 = JCM 17042
Subsystem of Generated by homology with MetaCyc database (JunGeng/Microbiota-D3), a genome-scale metabolic model of Ruminococcus champanellensis 18P13 = JCM 17042. It holds 6 reactions and 6 genes.

1. fructose-bisphosphate aldolase;fructose-1,6-bisphosphate aldolase;D-fructose-1,6-bisphosphate D-glyceraldehyde-3-phosphate-lyase (glycerone-phosphate-forming);fructose bisphosphate aldolase;D-fructose 1,6-bisphosphate aldolase, EC 4.1.2.13
   beta-D-fructose 1,6-bisphosphate <=> glycerone phosphate + D-glyceraldehyde 3-phosphate  (system)
   Genes: fba [WP_015558070.1]

2. transketolase;D-fructose 6-phosphate:D-glyceraldehyde-3-phosphate glycolaldehydetransferase, EC 2.2.1.1
   D-erythrose 4-phosphate + D-xylulose 5-phosphate <=> beta-D-fructofuranose 6-phosphate + D-glyceraldehyde 3-phosphate  (system)
   Genes: RUM_RS04330 [WP_015557980.1]

3. 6-phosphofructokinase;6-phosphofructose kinase, EC 2.7.1.11
   ATP + beta-D-fructofuranose 6-phosphate => ADP + beta-D-fructose 1,6-bisphosphate + H+  (system)
   Genes: pfkA [WP_015558654.1] or RUM_RS07000 [WP_041326679.1]

4. transketolase;sedoheptulose-7-phosphate:D-glyceraldehyde-3-phosphate glycoaldehyde transferase, EC 2.2.1.1
   Sedoheptulose7-phosphate + D-glyceraldehyde 3-phosphate <=> ribose-5-phosphate + D-xylulose 5-phosphate  (system)
   Genes: RUM_RS04330 [WP_015557980.1]

5. ribose-5-phosphate isomerase;ribose-5-phosphate isomerase A;ribose 5-phosphate isomerase, EC 5.3.1.6
   ribose-5-phosphate <=> D-ribulose 5-phosphate  (system)
   Genes: rpiB [WP_015557895.1]

6. ribulose-phosphate 3-epimerase;ribulose phosphate 3-epimerase;pentose-5-phosphate 3-epimerase, EC 5.1.3.1
   D-ribulose 5-phosphate <=> D-xylulose 5-phosphate  (system)
   Genes: rpe [WP_041326767.1]

Genes: fba, pfkA, RUM_RS07000, RUM_RS04330, rpe, rpiB